BiGGr 469008_91: Cysteine Metabolism
Organism: Escherichia coli BL21(DE3) (genome 469008.91)
12 reactions and 20 genes.
The model file names no subsystems; reactions are grouped by the subsystem or pathway that their identifiers have in BiGG, VMH, KEGG or MetaCyc, so a group may be only a fragment of its pathway.

1. Sulfate adenyltransferase, EC 2.7.7.4
   ATP(4-) + GTP(4-) + H2O + sulfate => 5'-adenylyl sulfate(2-) + GDP(3-) + phosphate + diphosphate(3-)  (cytosol)
   Genes: EBJEKACP_02631 and EBJEKACP_02630

2. adenylyl-sulfate kinase, EC 2.7.1.25
   5'-adenylyl sulfate(2-) + ATP(4-) => ADP(3-) + hydron + 3'-phosphonato-5'-adenylyl sulfate(4-)  (cytosol)
   Genes: EBJEKACP_02629

3. sulfite reductase (NADPH2), EC 1.8.1.2
   5 hydron + 3 NADPH(4-) + sulfite => 3 H2O + hydrogen sulfide + 3 NADP(3-)  (cytosol)
   Genes: EBJEKACP_02638 and EBJEKACP_02637

4. cysteine synthase, EC 2.5.1.47, 2.5.1.65
   O-acetyl-L-serine + hydrogen sulfide => acetate + L-cysteine zwitterion + hydron  (cytosol)
   Genes: EBJEKACP_02334 or EBJEKACP_02327

5. Cysteine Desulfhydrase, EC 4.4.1.1, 4.4.1.28, 4.4.1.8
   L-cysteine zwitterion + H2O => hydrogen sulfide + ammonium + pyruvate  (cytosol)
   Genes: EBJEKACP_02906 or EBJEKACP_03627

6. cysteine transaminase irreversible, EC 2.6.1.1, 2.6.1.3
   2-oxoglutarate(2-) + L-cysteine zwitterion => L-glutamate(1-) + 3-mercaptopyruvate  (cytosol)
   Genes: EBJEKACP_00961

7. 3-mercaptopyruvate sulfurtransferase, EC 2.8.1.2
   hydrogen cyanide + 3-mercaptopyruvate => hydron + pyruvate + thiocyanate  (cytosol)
   Genes: EBJEKACP_02428

8. L-cysteine sulfinic acid desulfurase, EC 4.1.1.12, 4.4.1.1
   3-sulfinato-L-alaninate(2-) + 2 hydron => L-alanine + sulfur dioxide  (cytosol)
   Genes: EBJEKACP_02691 or EBJEKACP_01669

9. serine O-acetyltransferase, EC 2.3.1.30
   acetyl-CoA(4-) + L-serine <=> O-acetyl-L-serine + coenzyme A(4-)  (cytosol)
   Genes: EBJEKACP_03509

10. 3',5'-bisphosphate nucleotidase, EC 3.1.3.7, 3.1.3.97
   H2O + adenosine 3',5'-bismonophosphate(4-) => adenosine 5'-monophosphate(2-) + phosphate  (cytosol)
   Genes: EBJEKACP_04168

11. alanyl aminopeptidase (cys-gly), EC 3.4.11.1, 3.4.11.2, 3.4.11.23
   L-cysteinylglycine zwitterion + H2O => L-cysteine zwitterion + glycine  (cytosol)
   Genes: EBJEKACP_00965 or EBJEKACP_04206 or EBJEKACP_02432 or EBJEKACP_00241

12. D-cysteine desulfhydrase, EC 4.4.1.15
   D-cysteine zwitterion + H2O => hydrogen sulfide + ammonium + pyruvate  (cytosol)
   Genes: GAP